One subsystem of L_lactis_fbc_delGLNS (behzadk/ParaGEM), a genome-scale metabolic model of an organism or community that the file does not name: 3 reactions and 5 genes.
The model file names no subsystems; reactions are grouped by the subsystem or pathway that their identifiers have in BiGG, VMH, KEGG or MetaCyc, so a group may be only a fragment of its pathway.

1. Beta-glucoside kinase
   ATP + H2O + Cellobiose -> ADP + D-Glucose 6-phosphate + D-Glucose + H+  (cytosol)
   Genes: AAK05586_1

2. Alpha glucosidase, EC 3.2.1.20
   H2O + Maltose -> 2 D-Glucose  (cytosol)
   Genes: AAK04794_1 or AAK05776_1 or AAK05779_1

3. Maltose phosphorylase, EC 2.4.1.8
   Maltose + Phosphate -> D-Glucose + Beta D Glucose 1 phosphate  (cytosol)
   Genes: AAK05775_1

Genes: AAK05586_1, AAK04794_1, AAK05776_1, AAK05779_1, AAK05775_1

Subsystem: Starch and sucrose metabolism